AGORA2 Escherichia coli O104 H4 str H112180283: Inositol phosphate metabolism
Organism: Escherichia coli O104 H4 str H112180283
3 reactions and 2 genes.

- H2O + 1D-myo-inositol 1-phosphate(2-) => myo-inositol + phosphate in the cytosol. Myo-Inositol 1-Phosphatase (EC 3.1.3.25), encoded by Escherichia_coli_O104_H4_str_H112180283__.RAST.CDS.2181 or Escherichia_coli_O104_H4_str_H112180283__.RAST.CDS.2196.
- H2O + 1D-myo-inositol 3-phosphate(2-) => myo-inositol + phosphate in the cytosol. Myo-Inositol 3-Phosphatase (EC 3.1.3.25), encoded by Escherichia_coli_O104_H4_str_H112180283__.RAST.CDS.2196 or Escherichia_coli_O104_H4_str_H112180283__.RAST.CDS.2181.
- H2O + 1D-myo-inositol 4-phosphate(2-) => myo-inositol + phosphate in the cytosol. Myo-Inositol 4-Phosphatase (EC 3.1.3.25), encoded by Escherichia_coli_O104_H4_str_H112180283__.RAST.CDS.2181 or Escherichia_coli_O104_H4_str_H112180283__.RAST.CDS.2196.

Genes: Escherichia_coli_O104_H4_str_H112180283__.RAST.CDS.2181, Escherichia_coli_O104_H4_str_H112180283__.RAST.CDS.2196